Organism: Saccharomyces cerevisiae S288C
Source: YMDB

Proteins
Probable 1-acyl-sn-glycerol-3-phosphate acyltransferase (SLC1, YDL052C, P33333); Glycerol-3-phosphate O-acyltransferase 1 (GPT1, YBL011W, P32784); Glycerol-3-phosphate O-acyltransferase 2 (GPT2, YKR067W, P36148); Lysophospholipid acyltransferase (ALE1, YOR175C, Q08548); CDP-diacylglycerol--glycerol-3-phosphate 3-phosphatidyltransferase (PGS1, YCL004W, P25578); Phosphatidate cytidylyltransferase (CDS1, YBR029C, P38221); Cardiolipin synthase (CRD1, YDL142C, Q07560); Lipase 5 (TGL5, YOR081C, Q12043); Lipase 4 (TGL4, YKR089C, P36165); Phosphatidylglycerophosphatase GEP4, mitochondrial (GEP4, YHR100C, P38812); Taz1p (N1NWI7); Cld1p (N1P9W4); Mitochondrial distribution and morphology protein 35 (MDM35, YKL053C-A, O60200); Mitochondrial distribution and morphology protein 10 (MDM10, YAL010C, P18409); Maintenance of mitochondrial morphology protein 1 (MMM1, YLL006W, P41800); Mitochondrial distribution and morphology protein 34 (MDM34, YGL219C, P53083); Phosphatidate cytidylyltransferase, mitochondrial (TAM41, YGR046W, P53230); Protein UPS1, mitochondrial (UPS1, YLR193C, Q05776); Lysophosphatidic acid:oleoyl-CoA acyltransferase 1 (LOA1, YPR139C, Q06508); Mitochondrial distribution and morphology protein 12 (MDM12, YOL009C, Q92328)

Metabolites
Coenzyme A; Glycerol 3-phosphate; Pyrophosphate; LPA(16:0/0:0); Cytidine triphosphate; Palmityl-CoA; Dihydroxyacetone phosphate; Cytidine monophosphate; NADPH; NADP; hexadec-2-enoyl-CoA; palmitoyl-CoA; hydron; water; phosphate; PA(16:0/16:1(9Z)); CL(15:1(9Z)/15:1(11Z)/16:1(9Z)/22:0); 1-MLCL(0:0/16:0/16:0/16:0); 2-MLCL(16:0/16:0/16:0/0:0); CDP-DG(15:1(9Z)/15:1(11Z)); CDP-DG(16:1(9Z)/22:0); PA(15:1(9Z)/15:1(11Z)); PGP(15:1(9Z)/15:1(11Z)); PG(15:1(9Z)/15:1(11Z)); Glycerone phosphate

Reactions of these enzymes among the pathway's metabolites
1. PA(15:1(9Z)/15:1(11Z)) + Hydrogen Ion + Cytidine triphosphate => Pyrophosphate + CDP-DG(15:1(9Z)/15:1(11Z)); enzyme: Phosphatidate cytidylyltransferase (CDS1), Phosphatidate cytidylyltransferase, mitochondrial (TAM41)
2. CDP-DG(15:1(9Z)/15:1(11Z)) + Glycerol 3-phosphate => PGP(15:1(9Z)/15:1(11Z)) + Hydrogen Ion + Cytidine monophosphate; enzyme: CDP-diacylglycerol--glycerol-3-phosphate 3-phosphatidyltransferase (PGS1)
3. PGP(15:1(9Z)/15:1(11Z)) + Water => Phosphate + PG(15:1(9Z)/15:1(11Z)); enzyme: Phosphatidylglycerophosphatase GEP4, mitochondrial (GEP4)
4. PG(15:1(9Z)/15:1(11Z)) + CDP-DG(16:1(9Z)/22:0) => Cytidine monophosphate + Hydrogen Ion + CL(15:1(9Z)/15:1(11Z)/16:1(9Z)/22:0); enzyme: Cardiolipin synthase (CRD1)
5. CL(15:1(9Z)/15:1(11Z)/16:1(9Z)/22:0) => 1-MLCL(0:0/16:0/16:0/16:0); enzyme: Cld1p (N1P9W4)
6. 2-MLCL(16:0/16:0/16:0/0:0) => CL(15:1(9Z)/15:1(11Z)/16:1(9Z)/22:0); enzyme: Taz1p (N1NWI7)

Pathway: Cardiolipin Biosynthesis CL(15:1(9Z)/15:1(11Z)/16:1(9Z)/22:0) (PW012160)